AGORA2 Clostridioides difficile 2007855: Starch and sucrose metabolism
Organism: Clostridioides difficile 2007855
12 reactions and 16 genes.

- cellobiose + Water => 2 D-glucose in the cytosol. 1,4-beta-D-Glucan glucohydrolase (EC 3.2.1.21), encoded by Clostridium_difficile_2007855.RAST.CDS.3098 or Clostridium_difficile_2007855.RAST.CDS.392 or Clostridium_difficile_2007855.RAST.CDS.813 or Clostridium_difficile_2007855.RAST.CDS.3137.
- Water + alpha-Methyl-D-glucoside <=> D-glucose + methanol in the cytosol. beta-glucosidase (methyl-alpha-D-glucoside) (EC 3.2.1.21), encoded by Clostridium_difficile_2007855.RAST.CDS.3137 or Clostridium_difficile_2007855.RAST.CDS.813 or Clostridium_difficile_2007855.RAST.CDS.392 or Clostridium_difficile_2007855.RAST.CDS.3098.
- Water + beta-Methylglucoside <=> D-glucose + methanol in the cytosol. beta-glucosidase (EC 3.2.1.21), encoded by Clostridium_difficile_2007855.RAST.CDS.392 or Clostridium_difficile_2007855.RAST.CDS.3098 or Clostridium_difficile_2007855.RAST.CDS.3137 or Clostridium_difficile_2007855.RAST.CDS.813.
- Maltose + hydrogenphosphate <=> beta D-Glucose 1-phosphate + D-glucose in the cytosol. Maltose phosphorylase (EC 2.4.1.8), encoded by (Clostridium_difficile_2007855.RAST.CDS.2190 or Clostridium_difficile_2007855.RAST.CDS.3142) and (Clostridium_difficile_2007855.RAST.CDS.2190 or Clostridium_difficile_2007855.RAST.CDS.3142).
- hydrogenphosphate + Trehalose <=> beta D-Glucose 1-phosphate + D-glucose in the cytosol. alpha,alpha-Trehalose:orthophosphate beta-D-glucosyltransferase (EC 2.4.1.64), encoded by (Clostridium_difficile_2007855.RAST.CDS.3142 or Clostridium_difficile_2007855.RAST.CDS.2190) and (Clostridium_difficile_2007855.RAST.CDS.3142 or Clostridium_difficile_2007855.RAST.CDS.2190).
- Water + Sucrose 6-phosphate => D-Fructose + D-Glucose 6-phosphate in the cytosol. beta-fructofuranosidase (EC 3.2.1.26), encoded by Clostridium_difficile_2007855.RAST.CDS.1839.
- ADP alpha-D-glucoside(2-) => ADP + Glycogen + proton in the cytosol. glycogen synthase (ADPGlc) (EC 2.4.1.21), encoded by Clostridium_difficile_2007855.RAST.CDS.881.
- Glycogen + hydrogenphosphate => D-Glucose 1-phosphate in the cytosol. glycogen phosphorylase, encoded by Clostridium_difficile_2007855.RAST.CDS.882.
- Water + Maltose => 2 D-glucose in the cytosol. Alpha-Glucosidase (EC 3.2.1.20), encoded by Clostridium_difficile_2007855.RAST.CDS.3066.
- Water + Maltose 6-phosphate => D-Glucose 6-phosphate + D-glucose in the cytosol. maltose-6-phosphate hydrolase (EC 3.2.1.122), encoded by Clostridium_difficile_2007855.RAST.CDS.1263 or Clostridium_difficile_2007855.RAST.CDS.2513 or Clostridium_difficile_2007855.RAST.CDS.859 or Clostridium_difficile_2007855.RAST.CDS.3055.
- Acetyl-CoA + Maltose <=> Acetyl-maltose + Coenzyme A in the cytosol. maltose O-acetyltransferase (EC 2.3.1.79), encoded by Clostridium_difficile_2007855.RAST.CDS.867.
- Water + alpha,alpha-Trehalose 6-phosphate => D-Glucose 6-phosphate + D-glucose in the cytosol. trehalose-6-phosphate hydrolase (EC 3.2.1.93), encoded by Clostridium_difficile_2007855.RAST.CDS.3094.